One subsystem of AGORA2 Cutibacterium acnes HL050PA1, a genome-scale metabolic model of Cutibacterium acnes HL050PA1, version 2.01: 21 reactions and 23 genes.

1. aconitase (half-reaction A, Citrate hydro-lyase), EC 4.2.1.3
   Citrate ⇌ cis-Aconitate + H2O  (cytosol)
   Genes: unknown gene and (HMPREF9598_RS05625 or WP_002517957.1)

2. aconitase (half-reaction B, Isocitrate hydro-lyase), EC 4.2.1.3
   cis-Aconitate + H2O ⇌ Isocitrate  (cytosol)
   Genes: (WP_002517957.1 or HMPREF9598_RS05625) and unknown gene

3. Isocitrate Dehydrogenase (NADP), EC 1.1.1.42
   Isocitrate + NADP+ → 2-Oxoglutarate + CO2 + NADPH  (cytosol)
   Genes: 765100.3.1690_10.peg or 765100.3.1690_10.peg

4. 2-oxoglutarate synthase (rev), EC 1.2.7.3
   CO2 + Reduced ferredoxin + Succinyl-CoA ⇌ 2-Oxoglutarate + CoA + Oxidized ferredoxin + H+  (cytosol)
   Genes: 765100.3.271_15.peg

5. 2-oxoglutarate dehydrogenase, EC 1.2.4.2
   2-Oxoglutarate + H+ + Thiamine diphosphate → 3-Carboxy-1-hydroxypropyl-ThPP + CO2  (cytosol)
   Genes: 765100.3.1386_11.peg

6. 3-Carboxy-1-hydroxypropyl-ThPP:lipoamide, EC 1.2.4.2
   3-Carboxy-1-hydroxypropyl-ThPP + lipoamide ⇌ S-Succinyldihydrolipoamide + Thiamine diphosphate  (cytosol)
   Genes: 765100.3.1386_11.peg

7. Oxaloacetate synthase, reversible, EC 2.3.3.1, 2.3.3.3, 4.1.3.7
   Citrate + CoA + H+ ⇌ Acetyl-CoA + H2O + Oxaloacetate  (cytosol)
   Genes: 765100.3.31.peg or 765100.3.652.peg

8. Malate Dehydrogenase, EC 1.1.1.299, 1.1.1.37
   L-malate + NAD+ ⇌ H+ + NADH + Oxaloacetate  (cytosol)
   Genes: 765100.3.1686_38.peg

9. ITP oxaloacetate carboxy lyase adding ITP phosphoenolpyruvate forming, irreversible
   ITP(3-) + Oxaloacetate → CO2 + IDP(3-) + Phosphoenolpyruvate  (cytosol)
   Genes: HMPREF9598_RS04975

10. phosphoenolpyruvate carboxykinase, EC 4.1.1.49
   ATP + Oxaloacetate ⇌ ADP + CO2 + Phosphoenolpyruvate  (cytosol)

11. succinate dehyrdogenase, EC 1.3.99.1
   FADH2 + Ubiquinone-8 ⇌ FAD + Ubiquinol-8  (cytosol)
   Genes: (HMPREF9598_RS10830 or HMPREF9598_RS06165) and (HMPREF9598_RS10835 or HMPREF9598_RS06160)

12. fumarate reductase, EC 1.3.99.1
   Fumarate + Menaquinol 8 → Menaquinone 8 + Succinate  (cytosol)
   Genes: 765100.3.1063_22.peg or 765100.3.1064_23.peg or 765100.3.47_22.peg

13. succinate dehydrogenase (irreversible) (menaquinone8)
   Menaquinone 8 + Succinate → Fumarate + Menaquinol 8  (cytosol)
   Genes: 765100.3.1062_30.peg or 765100.3.48_30.peg

14. fumarate reductase, EC 1.3.99.1
   2-Demethylmenaquinol 8 + Fumarate → 2-Demethylmenaquinone 8 + Succinate  (cytosol)
   Genes: 765100.3.1063_22.peg or 765100.3.1064_23.peg or 765100.3.47_22.peg

15. succinate dehydrogenase
   FAD + Succinate → FADH2 + Fumarate  (cytosol)

16. fumarate reductase, EC 1.3.99.1
   Fumarate + Ubiquinol-8 → Ubiquinone-8 + Succinate  (cytosol)

17. succinate dehydrogenase (irreversible), EC 1.3.5.2
   Ubiquinone-8 + Succinate → Fumarate + Ubiquinol-8  (cytosol)
   Genes: 765100.3.1062_30.peg or 765100.3.48_30.peg

18. Fumarase, EC 4.2.1.2
   Fumarate + H2O ⇌ L-malate  (cytosol)
   Genes: 765100.3.1787_36.peg

19. malic enzyme (NAD), EC 1.1.1.38
   L-malate + NAD+ → CO2 + NADH + Pyruvate  (cytosol)
   Genes: HMPREF9598_RS06445 or HMPREF9598_RS01155

20. succinyl-CoA synthetase (ADP-forming), EC 6.2.1.5
   ATP + CoA + Succinate ⇌ ADP + phosphate + Succinyl-CoA  (cytosol)
   Genes: 765100.3.1670_21.peg or 765100.3.1671_20.peg

21. succinyl-CoA:enzyme N6-(dihydrolipoyl)lysine S-succinyltransferase, irreversible
   dihydrolipoamide + Succinyl-CoA → S-Succinyldihydrolipoamide + CoA  (cytosol)
   Genes: 765100.3.1386_11.peg

Subsystem: Citric acid cycle